Pentose and glucuronate interconversions in Enterococcus faecalis B4638
Subsystem of AGORA2 Enterococcus faecalis B4638, a genome-scale metabolic model of Enterococcus faecalis B4638, version 2.01. It holds 7 reactions and 9 genes.

reaction | equation | compartment | EC | gene rule | PMID
L-arabinitol:NADP oxidoreductase | L-arabinitol + NADP+ <=> L-arabinose + H+ + NADPH | cytosol | 1.1.1.21 | SQM_RS07890 or SQM_RS10390 | -
D-mannonate hydrolyase | D-Mannonate => 2-Dehydro-3-deoxy-D-gluconate + H2O | cytosol | 4.2.1.8 | SQM_RS20020 | -
2-dehydro-3-deoxygluconokinase | 2-Dehydro-3-deoxy-D-gluconate + ATP => 2-Dehydro-3-deoxy-D-gluconate 6-phosphate + ADP + H+ | cytosol | 2.7.1.178, 2.7.1.45 | SQM_RS15800 or SQM_RS06335 | -
L-ribulose-5-phosphate 3-epimerase | L-Ribulose 5-phosphate <=> L-Xylulose 5-phosphate | cytosol | 5.1.3.22, 5.-.-.- | 1157408.3.2971_38.peg | -
L-ribulose-phosphate 4-epimerase | L-Ribulose 5-phosphate <=> D-xylulose 5-phosphate(2-) | cytosol | 5.1.3.4 | SQM_RS10360 | -
Rhamnulokinase | ATP + L-xylulose <=> ADP + H+ + L-Xylulose 1-phosphate | cytosol | 2.7.1.5 | SQM_RS06375 | -
xylose isomerase | aldehydo-D-xylose <=> D-xylulose | cytosol | 5.3.1.5 | SQM_RS07535 | -